Anaplerotic Reactions in an organism or community that the file does not name
Subsystem of R_bromii (behzadk/ParaGEM), a genome-scale metabolic model of an organism or community that the file does not name. It holds 4 reactions and 3 genes.
The model file names no subsystems; reactions are grouped by the subsystem or pathway that their identifiers have in BiGG, VMH, KEGG or MetaCyc, so a group may be only a fragment of its pathway.

1. Malic enzyme (NAD), EC 1.1.1.39
   L-Malate + Nicotinamide adenine dinucleotide -> CO2 + Nicotinamide adenine dinucleotide - reduced + Pyruvate  (cytosol)
   Genes: ATCC27255_01687

2. Malic enzyme (NADP), EC 1.1.1.40
   L-Malate + Nicotinamide adenine dinucleotide phosphate -> CO2 + Nicotinamide adenine dinucleotide phosphate - reduced + Pyruvate  (cytosol)
   Genes: ATCC27255_01687

3. Inorganic diphosphatase, EC 3.6.1.1
   H2O + Diphosphate -> H+ + 2 Phosphate  (cytosol)
   Genes: ATCC27255_00556

4. Phosphoenolpyruvate carboxykinase, EC 4.1.1.49
   ATP + Oxaloacetate -> ADP + CO2 + Phosphoenolpyruvate  (cytosol)
   Genes: ATCC27255_01065